iJN678_Published (opencobra/cobratoolbox): Glutamate metabolism
Organism: Synechocystis sp. PCC 6803
8 reactions and 10 genes.

1. glutamine-fructose-6-phosphate transaminase, EC 2.6.1.16
   L-Glutamine + D-Fructose 6-phosphate -> L-Glutamate + D-Glucosamine 6-phosphate  (cytosol)
   Genes: sll0220

2. gamma-glutamylcysteine synthetase, EC 6.3.2.2
   ATP + L-Glutamate + L-Cysteine -> ADP + H+ + Phosphate + gamma-L-Glutamyl-L-cysteine  (cytosol)
   Genes: slr1269

3. glutathione synthetase, EC 6.3.2.3
   ATP + Glycine + gamma-L-Glutamyl-L-cysteine -> ADP + H+ + Phosphate + Reduced glutathione  (cytosol)
   Genes: slr1238

4. glutamate racemase, EC 5.1.1.3
   D-Glutamate <-> L-Glutamate  (cytosol)
   Genes: slr1746

5. Glutamyl-tRNA synthetase, EC 6.1.1.17
   ATP + L-Glutamate + tRNA (Glu) -> Diphosphate + AMP + L-Glutamyl-tRNA(Glu)  (cytosol)
   Genes: sll0179

6. glutamyl-tRNA(Gln) amidotransferase, EC 6.3.5.7
   ATP + H2O + L-Glutamine + L-Glutamyl-tRNA(Gln) -> ADP + H+ + Phosphate + L-Glutamate + L-Glutaminyl-tRNA(Gln)  (cytosol)
   Genes: slr0877 and sll1435 and slr0033

7. GMP synthase, EC 6.3.4.1
   ATP + Ammonium + Xanthosine 5'-phosphate -> 2 H+ + Diphosphate + AMP + GMP  (cytosol)
   Genes: slr0213

8. NAD synthase (glutamine-hydrolysing), EC 6.3.5.1
   ATP + H2O + L-Glutamine + Deamino-NAD+ -> H+ + NAD+ + Diphosphate + L-Glutamate + AMP  (cytosol)
   Genes: slr1691